A KEGG organism pathway
Organism: Candidatus Fluviicola riflensis (Prokaryotes > Bacteria > Bacteroidota > Fluviicola) (part 4 of 6)
Derived from the reference map by orthology, which does not show that the pathway is active here.

Reaction sequence 51 (genes listed for only part of it):
(4) 3-Sulfopyruvate <=> Sulfoacetaldehyde. Reaction R05774. No gene is listed for this step.
(5) Sulfoacetaldehyde <=> Coenzyme M. Reaction R09153. No gene is listed for this step.

Reaction sequence 52 (genes listed for only part of it):
(1) L-Arginine <=> Agmatine. L-Arginine <=> Agmatine + CO2 (R00566, EC 4.1.1.19). Catalysed by arginine decarboxylase: CHH17_00845.
(2) Agmatine <=> Putrescine. Agmatine + H2O <=> Putrescine + Urea (R01157, EC 3.5.3.11). Catalysed by agmatinase: CHH17_07440.
(3) New starting compound: S-Adenosyl-L-methionine <=> S-Adenosylmethioninamine. Reaction R00178. No gene is listed for this step.
(4) S-Adenosylmethioninamine + Putrescine <=> Spermidine. S-Adenosylmethioninamine + Putrescine <=> 5'-Methylthioadenosine + Spermidine (R01920, EC 2.5.1.16). Catalysed by spermidine synthase: CHH17_07445.

Reaction sequence 53 (genes listed for only part of it):
(1) Tetrahydrofolate <=> 5,10-Methylenetetrahydrofolate. 5,10-Methylenetetrahydrofolate + Glycine + H2O <=> Tetrahydrofolate + L-Serine (R00945, EC 2.1.2.1). Catalysed by glycine hydroxymethyltransferase: glyA (CHH17_03555).
(2) 5,10-Methylenetetrahydrofolate <=> 5,10-Methenyltetrahydrofolate. 5,10-Methylenetetrahydrofolate + NADP+ <=> 5,10-Methenyltetrahydrofolate + NADPH (R01220, EC 1.5.1.5). Catalysed by methylenetetrahydrofolate dehydrogenase (NADP+) / methenyltetrahydrofolate cyclohydrolase: CHH17_09705.
(3) 5,10-Methenyltetrahydrofolate <=> 10-Formyltetrahydrofolate. 5,10-Methenyltetrahydrofolate + H2O <=> 10-Formyltetrahydrofolate + H+ (R01655, EC 3.5.4.9). Catalysed by methylenetetrahydrofolate dehydrogenase (NADP+) / methenyltetrahydrofolate cyclohydrolase: CHH17_09705.
(4) 10-Formyltetrahydrofolate <=> Tetrahydrofolate. Reaction R00943. No gene is listed for this step.

Reaction sequence 54:
(1) Propanoyl-CoA <=> (S)-Methylmalonyl-CoA. ATP + Propanoyl-CoA + HCO3- <=> ADP + Orthophosphate + (S)-Methylmalonyl-CoA (R01859, EC 6.4.1.3). Catalysed by propionyl-CoA carboxylase beta subunit: CHH17_17300.
(2) (S)-Methylmalonyl-CoA <=> (R)-Methylmalonyl-CoA. (R)-Methylmalonyl-CoA <=> (S)-Methylmalonyl-CoA (R02765, EC 5.1.99.1). Catalysed by methylmalonyl-CoA/ethylmalonyl-CoA epimerase: mce (CHH17_17590).
(3) (R)-Methylmalonyl-CoA <=> Succinyl-CoA (R00833, EC 5.4.99.2). Catalysed by methylmalonyl-CoA mutase: CHH17_16395, CHH17_16400.

Reaction sequence 55 (genes listed for only part of it):
(1) Sulfate <=> Adenylyl sulfate. ATP + Sulfate <=> Diphosphate + Adenylyl sulfate (R00529, EC 2.7.7.4). Catalysed by sulfate adenylyltransferase subunit 1: CHH17_07075; sulfate adenylyltransferase subunit 2: CHH17_07070.
(2) Adenylyl sulfate <=> 3'-Phosphoadenylyl sulfate. Reaction R00509. No gene is listed for this step.
(3) 3'-Phosphoadenylyl sulfate <=> Sulfite. Thioredoxin + 3'-Phosphoadenylyl sulfate <=> Thioredoxin disulfide + Sulfite + Adenosine 3',5'-bisphosphate (R02021, EC 1.8.4.8). Catalysed by phosphoadenosine phosphosulfate reductase: CHH17_07065.
(4) Sulfite <=> Hydrogen sulfide. Hydrogen sulfide + 6 Oxidized ferredoxin + 3 H2O <=> Sulfite + 6 Reduced ferredoxin + 6 H+ (R00859, EC 1.8.7.1). Catalysed by sulfite reductase (ferredoxin): CHH17_07050.

Reaction sequence 56 (genes listed for only part of it):
(1) 5-(2-Hydroxyethyl)-4-methylthiazole <=> 4-Methyl-5-(2-phosphooxyethyl)thiazole. Reaction R04448. No gene is listed for this step.
(2) New starting compound: 4-Amino-5-hydroxymethyl-2-methylpyrimidine <=> 4-Amino-2-methyl-5-(phosphooxymethyl)pyrimidine. ATP + 4-Amino-5-hydroxymethyl-2-methylpyrimidine <=> ADP + 4-Amino-2-methyl-5-(phosphooxymethyl)pyrimidine (R03471, EC 2.7.1.49). Catalysed by hydroxymethylpyrimidine/phosphomethylpyrimidine kinase: CHH17_13870.
(3) 4-Amino-2-methyl-5-(phosphooxymethyl)pyrimidine <=> 4-Amino-5-hydroxymethyl-2-methylpyrimidine diphosphate. Reaction R04509 (CHH17_13870), as in step 7 of reaction sequence 39.
(4) 4-Amino-5-hydroxymethyl-2-methylpyrimidine diphosphate + 4-Methyl-5-(2-phosphooxyethyl)thiazole <=> Thiamin monophosphate. 4-Amino-5-hydroxymethyl-2-methylpyrimidine diphosphate + 4-Methyl-5-(2-phosphooxyethyl)thiazole <=> Diphosphate + Thiamin monophosphate (R03223, EC 2.5.1.3). Catalysed by thiamine-phosphate pyrophosphorylase: CHH17_13835, CHH17_13860.

Reaction sequence 57 (genes listed for only part of it):
(1) UDP-N-acetyl-alpha-D-glucosamine <=> UDP-2-acetamido-2,6-dideoxy-beta-L-arabino-hexos-4-ulose. UDP-N-acetyl-alpha-D-glucosamine <=> UDP-2-acetamido-2,6-dideoxy-beta-L-arabino-hexos-4-ulose + H2O (R09697, EC 4.2.1.115). Catalysed by UDP-N-acetylglucosamine 4,6-dehydratase: pseB (CHH17_13915).
(2) UDP-2-acetamido-2,6-dideoxy-beta-L-arabino-hexos-4-ulose <=> UDP-4-amino-4,6-dideoxy-N-acetyl-beta-L-altrosamine. Reaction R09825. No gene is listed for this step.
(3) UDP-4-amino-4,6-dideoxy-N-acetyl-beta-L-altrosamine <=> UDP-2,4-bis(acetamido)-2,4,6-trideoxy-beta-L-altropyranose. Reaction R09842. No gene is listed for this step.
(4) UDP-2,4-bis(acetamido)-2,4,6-trideoxy-beta-L-altropyranose <=> 2,4-Bis(acetamido)-2,4,6-trideoxy-beta-L-altropyranose. Reaction R09834. No gene is listed for this step.
(5) 2,4-Bis(acetamido)-2,4,6-trideoxy-beta-L-altropyranose <=> Pseudaminic acid. 2,4-Bis(acetamido)-2,4,6-trideoxy-beta-L-altropyranose + Phosphoenolpyruvate + H2O <=> Pseudaminic acid + Orthophosphate (R09841, EC 2.5.1.97). Catalysed by pseudaminic acid synthase: pseI (CHH17_13955).
(6) Pseudaminic acid <=> CMP-pseudaminic acid. Pseudaminic acid + CTP <=> CMP-pseudaminic acid + Diphosphate (R09843, EC 2.7.7.81). Catalysed by pseudaminic acid cytidylyltransferase: pseF (CHH17_13960).

Reaction sequence 58 (genes listed for only part of it):
(1) 3-Phospho-D-glycerate <=> 3-Phosphonooxypyruvate. 3-Phospho-D-glycerate + NAD+ <=> 3-Phosphonooxypyruvate + NADH + H+ (R01513, EC 1.1.1.95). Catalysed by D-3-phosphoglycerate dehydrogenase / 2-oxoglutarate reductase: CHH17_07950, CHH17_17745.
(2) 3-Phosphonooxypyruvate <=> O-Phospho-L-serine. O-Phospho-L-serine + 2-Oxoglutarate <=> 3-Phosphonooxypyruvate + L-Glutamate (R04173, EC 2.6.1.52). Catalysed by phosphoserine aminotransferase: CHH17_07945.
(3) O-Phospho-L-serine <=> L-Serine. Reaction R00582. No gene is listed for this step.

Reaction sequence 59 (genes listed for only part of it):
(1) D-Ribulose 5-phosphate <=> D-Arabinose 5-phosphate. Reaction R01530. No gene is listed for this step.
(2) D-Arabinose 5-phosphate <=> 3-Deoxy-D-manno-octulosonate 8-phosphate. Reaction R03254. No gene is listed for this step.
(3) 3-Deoxy-D-manno-octulosonate 8-phosphate <=> 3-Deoxy-D-manno-octulosonate. 3-Deoxy-D-manno-octulosonate 8-phosphate + H2O <=> 3-Deoxy-D-manno-octulosonate + Orthophosphate (R03350, EC 3.1.3.45). Catalysed by 3-deoxy-D-manno-octulosonate 8-phosphate phosphatase (KDO 8-P phosphatase): CHH17_05250, CHH17_07630.
(4) 3-Deoxy-D-manno-octulosonate <=> CMP-3-deoxy-D-manno-octulosonate. CTP + 3-Deoxy-D-manno-octulosonate <=> Diphosphate + CMP-3-deoxy-D-manno-octulosonate (R03351, EC 2.7.7.38). Catalysed by 3-deoxy-manno-octulosonate cytidylyltransferase (CMP-KDO synthetase): kdsB (CHH17_18815).

Reaction sequence 60 (genes listed for only part of it):
(1) GMP <=> Guanosine. GMP + H2O <=> Guanosine + Orthophosphate (R01227, EC 3.1.3.5). Catalysed by 5'-nucleotidase: CHH17_05025; 5'/3'-nucleotidase: CHH17_16700.
(2) Guanosine <=> Guanine. Guanosine + Orthophosphate <=> Guanine + alpha-D-Ribose 1-phosphate (R02147, EC 2.4.2.1). Catalysed by purine-nucleoside phosphorylase: CHH17_05930.
(3) Guanine <=> Xanthine. Reaction R01676. No gene is listed for this step.
(4) Xanthine <=> Urate. Reaction R02103 or R02107. No gene is listed for this step.

Reaction sequence 61 (genes listed for only part of it):
(1) Sedoheptulose 7-phosphate <=> D-glycero-alpha-D-manno-Heptose 7-phosphate (R09769, EC 5.3.1.28). Catalysed by D-sedoheptulose 7-phosphate isomerase: CHH17_03510.
(2) D-glycero-alpha-D-manno-Heptose 7-phosphate <=> D-glycero-alpha-D-manno-Heptose 1,7-bisphosphate. Reaction R09770. No gene is listed for this step.
(3) D-glycero-alpha-D-manno-Heptose 1,7-bisphosphate <=> D-glycero-alpha-D-manno-Heptose 1-phosphate. D-glycero-alpha-D-manno-Heptose 1,7-bisphosphate + H2O <=> D-glycero-alpha-D-manno-Heptose 1-phosphate + Orthophosphate (R09771, EC 3.1.3.83). Catalysed by D-glycero-D-manno-heptose 1,7-bisphosphate phosphatase: CHH17_10150.
(4) D-glycero-alpha-D-manno-Heptose 1-phosphate <=> GDP-D-glycero-alpha-D-manno-heptose. Reaction R09772. No gene is listed for this step.

Reaction sequence 62 (genes listed for only part of it):
(1) Lycopene <=> gamma-Carotene. Reaction R05341. No gene is listed for this step.
(2) gamma-Carotene <=> beta-Carotene. Reaction R03824. No gene is listed for this step.
(3) beta-Carotene => beta-Cryptoxanthin. beta-Carotene + 2 Reduced ferredoxin + H+ + Oxygen <=> beta-Cryptoxanthin + 2 Oxidized ferredoxin + H2O (R07558, EC 1.14.15.24). Catalysed by beta-carotene 3-hydroxylase: CHH17_14995.
(4) beta-Cryptoxanthin => Zeaxanthin. beta-Cryptoxanthin + 2 Reduced ferredoxin + H+ + Oxygen <=> Zeaxanthin + 2 Oxidized ferredoxin + H2O (R07559, EC 1.14.15.24). Catalysed by beta-carotene 3-hydroxylase: CHH17_14995.

Further reactions:
  (S)-3-Hydroxyhexadecanoyl-CoA <=> 3-Oxopalmitoyl-CoA. (S)-3-Hydroxyhexadecanoyl-CoA + NAD+ <=> 3-Oxopalmitoyl-CoA + NADH + H+ (R04737, EC 1.1.1.35). Catalysed by 3-hydroxyacyl-CoA dehydrogenase: CHH17_03085.
  3-Oxopalmitoyl-CoA <=> Tetradecanoyl-CoA + Acetyl-CoA. Tetradecanoyl-CoA + Acetyl-CoA <=> CoA + 3-Oxopalmitoyl-CoA (R03991, EC 2.3.1.16). Catalysed by acetyl-CoA acyltransferase: CHH17_03080.
  (S)-3-Hydroxytetradecanoyl-CoA <=> 3-Oxotetradecanoyl-CoA. (S)-3-Hydroxytetradecanoyl-CoA + NAD+ <=> 3-Oxotetradecanoyl-CoA + NADH (R04739, EC 1.1.1.35). Catalysed by 3-hydroxyacyl-CoA dehydrogenase: CHH17_03085.
  3-Oxotetradecanoyl-CoA <=> Lauroyl-CoA + Acetyl-CoA. Lauroyl-CoA + Acetyl-CoA <=> CoA + 3-Oxotetradecanoyl-CoA (R03858, EC 2.3.1.16). Catalysed by acetyl-CoA acyltransferase: CHH17_03080.
  (S)-3-Hydroxydodecanoyl-CoA <=> 3-Oxododecanoyl-CoA. (S)-3-Hydroxydodecanoyl-CoA + NAD+ <=> 3-Oxododecanoyl-CoA + NADH + H+ (R04741, EC 1.1.1.35). Catalysed by 3-hydroxyacyl-CoA dehydrogenase: CHH17_03085.
  3-Oxododecanoyl-CoA <=> Decanoyl-CoA + Acetyl-CoA. Decanoyl-CoA + Acetyl-CoA <=> CoA + 3-Oxododecanoyl-CoA (R04742, EC 2.3.1.16). Catalysed by acetyl-CoA acyltransferase: CHH17_03080.
  (S)-Hydroxydecanoyl-CoA <=> 3-Oxodecanoyl-CoA. (S)-Hydroxydecanoyl-CoA + NAD+ <=> 3-Oxodecanoyl-CoA + NADH + H+ (R04743, EC 1.1.1.35). Catalysed by 3-hydroxyacyl-CoA dehydrogenase: CHH17_03085.
  3-Oxodecanoyl-CoA <=> Octanoyl-CoA + Acetyl-CoA. Octanoyl-CoA + Acetyl-CoA <=> CoA + 3-Oxodecanoyl-CoA (R03778, EC 2.3.1.16). Catalysed by acetyl-CoA acyltransferase: CHH17_03080.
  (S)-3-Hydroxyoctanoyl-CoA <=> 3-Oxooctanoyl-CoA. (S)-3-Hydroxyoctanoyl-CoA + NAD+ <=> 3-Oxooctanoyl-CoA + NADH + H+ (R04745, EC 1.1.1.35). Catalysed by 3-hydroxyacyl-CoA dehydrogenase: CHH17_03085.
  3-Oxooctanoyl-CoA <=> Hexanoyl-CoA + Acetyl-CoA. Hexanoyl-CoA + Acetyl-CoA <=> CoA + 3-Oxooctanoyl-CoA (R04747, EC 2.3.1.16). Catalysed by acetyl-CoA acyltransferase: CHH17_03080.
  (S)-Hydroxyhexanoyl-CoA <=> 3-Oxohexanoyl-CoA. (S)-Hydroxyhexanoyl-CoA + NAD+ <=> 3-Oxohexanoyl-CoA + NADH + H+ (R04748, EC 1.1.1.35). Catalysed by 3-hydroxyacyl-CoA dehydrogenase: CHH17_03085.
  3-Oxohexanoyl-CoA <=> Butanoyl-CoA + Acetyl-CoA. Acetyl-CoA + Butanoyl-CoA <=> CoA + 3-Oxohexanoyl-CoA (R01177, EC 2.3.1.16, 2.3.1.9). Catalysed by acetyl-CoA C-acetyltransferase: CHH17_07525; acetyl-CoA acyltransferase: CHH17_03080.
  Crotonoyl-CoA <=> (S)-3-Hydroxybutanoyl-CoA. (S)-3-Hydroxybutanoyl-CoA <=> Crotonoyl-CoA + H2O (R03026, EC 4.2.1.150). Catalysed by short-chain-enoyl-CoA hydratase: CHH17_00600.
  (S)-3-Hydroxybutanoyl-CoA <=> Acetoacetyl-CoA. (S)-3-Hydroxybutanoyl-CoA + NAD+ <=> Acetoacetyl-CoA + NADH + H+ (R01975, EC 1.1.1.35). Catalysed by 3-hydroxyacyl-CoA dehydrogenase: CHH17_03085.
  Acetoacetyl-CoA <=> Acetyl-CoA. 2 Acetyl-CoA <=> CoA + Acetoacetyl-CoA (R00238, EC 2.3.1.16, 2.3.1.9). Catalysed by acetyl-CoA C-acetyltransferase: CHH17_07525; acetyl-CoA acyltransferase: CHH17_03080.
  2-Hydroxymuconate semialdehyde <=> 2-Hydroxymuconate. 2-Hydroxymuconate semialdehyde + NAD+ + H2O <=> 2-Hydroxymuconate + NADH + H+ (R02762, EC 1.2.1.85). Catalysed by aminomuconate-semialdehyde/2-hydroxymuconate-6-semialdehyde dehydrogenase: CHH17_18090.
  2-Hydroxy-5-methyl-cis,cis-muconic semialdehyde <=> 2-Hydroxy-5-methyl-cis,cis-muconate. 2-Hydroxy-5-methyl-cis,cis-muconic semialdehyde + NAD+ + H2O <=> 2-Hydroxy-5-methyl-cis,cis-muconate + NADH + H+ (R05353, EC 1.2.1.85). Catalysed by aminomuconate-semialdehyde/2-hydroxymuconate-6-semialdehyde dehydrogenase: CHH17_18090.
  3-Oxo-OPC8-CoA <=> OPC6-CoA. OPC6-CoA + Acetyl-CoA <=> CoA + 3-Oxo-OPC8-CoA (R07891, EC 2.3.1.16). Catalysed by acetyl-CoA acyltransferase: CHH17_03080.
  3-Oxo-OPC6-CoA <=> OPC4-CoA. OPC4-CoA + Acetyl-CoA <=> CoA + 3-Oxo-OPC6-CoA (R07895, EC 2.3.1.16). Catalysed by acetyl-CoA acyltransferase: CHH17_03080.
  3-Oxo-OPC4-CoA <=> (+)-7-Isojasmonic acid CoA. (+)-7-Isojasmonic acid CoA + Acetyl-CoA <=> CoA + 3-Oxo-OPC4-CoA (R07899, EC 2.3.1.16). Catalysed by acetyl-CoA acyltransferase: CHH17_03080.
  (2S)-Ethylmalonyl-CoA <=> (2R)-Ethylmalonyl-CoA (R09979, EC 5.1.99.1). Catalysed by methylmalonyl-CoA/ethylmalonyl-CoA epimerase: mce.
  2-Oxoglutarate <=> L-Glutamate. L-Glutamate + NADP+ + H2O <=> 2-Oxoglutarate + Ammonia + NADPH + H+ (R00248, EC 1.4.1.4). Catalysed by glutamate dehydrogenase (NADP+): CHH17_11740.
  D-Erythrose 4-phosphate + Glycerone phosphate <=> Sedoheptulose 1,7-bisphosphate. Sedoheptulose 1,7-bisphosphate <=> Glycerone phosphate + D-Erythrose 4-phosphate (R01829, EC 4.1.2.13). Catalysed by fructose-bisphosphate aldolase, class II: CHH17_05740.
  S-Methyl-5-thio-D-ribose 1-phosphate <=> S-Methyl-5-thio-D-ribulose 1-phosphate (R04420, EC 5.3.1.23). Catalysed by methylthioribose-1-phosphate isomerase: mtnA (CHH17_01690).
  S-Methyl-5-thio-D-ribulose 1-phosphate <=> 2,3-Diketo-5-methylthiopentyl-1-phosphate. S-Methyl-5-thio-D-ribulose 1-phosphate <=> 2,3-Diketo-5-methylthiopentyl-1-phosphate + H2O (R07392, EC 4.2.1.109). Catalysed by methylthioribulose-1-phosphate dehydratase: mtnB (CHH17_01665).
  2,3-Diketo-5-methylthiopentyl-1-phosphate <=> 1,2-Dihydroxy-5-(methylthio)pent-1-en-3-one. 2,3-Diketo-5-methylthiopentyl-1-phosphate + H2O <=> 1,2-Dihydroxy-5-(methylthio)pent-1-en-3-one + Orthophosphate (R07395, EC 3.1.3.77). Catalysed by enolase-phosphatase E1: mtnC (CHH17_01685).
  1,2-Dihydroxy-5-(methylthio)pent-1-en-3-one <=> 4-Methylthio-2-oxobutanoic acid. 1,2-Dihydroxy-5-(methylthio)pent-1-en-3-one + Oxygen <=> 4-Methylthio-2-oxobutanoic acid + Formate (R07364, EC 1.13.11.54). Catalysed by 1,2-dihydroxy-3-keto-5-methylthiopentene dioxygenase: CHH17_01675.
  Uroporphyrinogen III <=> Precorrin 2. 2 S-Adenosyl-L-methionine + Uroporphyrinogen III <=> 2 S-Adenosyl-L-homocysteine + Precorrin 2 (R03194, EC 2.1.1.107). Catalysed by uroporphyrin-III C-methyltransferase: cobA (CHH17_07055).
  (S)-3-Hydroxy-3-methylglutaryl-CoA <=> (R)-Mevalonate. (R)-Mevalonate + CoA + 2 NADP+ <=> (S)-3-Hydroxy-3-methylglutaryl-CoA + 2 NADPH + 2 H+ (R02082, EC 1.1.1.34). Catalysed by hydroxymethylglutaryl-CoA reductase (NADPH): CHH17_07855.
  (S)-3-Methyl-2-oxopentanoic acid <=> L-Isoleucine. L-Isoleucine + 2-Oxoglutarate <=> (S)-3-Methyl-2-oxopentanoic acid + L-Glutamate (R02199, EC 2.6.1.42). Catalysed by branched-chain amino acid aminotransferase: CHH17_07995, CHH17_08500.
  (S)-2-Hydroxyglutarate <=> 2-Oxoglutarate. (S)-2-Hydroxyglutarate + Quinone <=> 2-Oxoglutarate + Hydroquinone (R12217, EC 1.1.5.13). Catalysed by (S)-2-hydroxyglutarate dehydrogenase: CHH17_10075.
  Glutaryl-CoA <=> Crotonoyl-CoA. Glutaryl-CoA + Electron-transferring flavoprotein <=> Crotonoyl-CoA + Reduced electron-transferring flavoprotein + CO2 (R02488, EC 1.3.8.6). Catalysed by glutaryl-CoA dehydrogenase: CHH17_18185.
  L-2-Aminoadipate 6-semialdehyde <=> L-2-Aminoadipate (R13037). Catalysed by L-aminoadipate-semialdehyde dehydrogenase: CHH17_17620.
  alpha-D-Glucose 6-phosphate <=> beta-D-Glucose 6-phosphate (R02739, EC 5.3.1.9). Catalysed by glucose/mannose-6-phosphate isomerase: CHH17_18765.
  Uridine <=> alpha-D-Ribose 1-phosphate. Uridine + Orthophosphate <=> Uracil + alpha-D-Ribose 1-phosphate (R01876, EC 2.4.2.3). Catalysed by uridine phosphorylase: CHH17_04750.
  2-Methoxy-6-all-trans-polyprenyl-1,4-benzoquinol <=> 5-Methoxy-2-methyl-3-(all-trans-polyprenyl)benzene-1,4-diol. S-Adenosyl-L-methionine + 2-Methoxy-6-all-trans-polyprenyl-1,4-benzoquinol <=> S-Adenosyl-L-homocysteine + 5-Methoxy-2-methyl-3-(all-trans-polyprenyl)benzene-1,4-diol (R09737, EC 2.1.1.201). Catalysed by demethylmenaquinone methyltransferase / 2-methoxy-6-polyprenyl-1,4-benzoquinol methylase: CHH17_05665.
  UDP-glucose <=> UDP-glucuronate. UDP-glucose + H2O + 2 NAD+ <=> UDP-glucuronate + 2 NADH + 2 H+ (R00286, EC 1.1.1.22). Catalysed by UDPglucose 6-dehydrogenase: CHH17_01435.
  Cob(II)yrinate a,c diamide <=> Adenosyl cobyrinate a,c diamide. 2 ATP + 2 Cob(II)yrinate a,c diamide + [Reduced NADPH---hemoprotein reductase] <=> 2 Triphosphate + 2 Adenosyl cobyrinate a,c diamide + [Oxidized NADPH---hemoprotein reductase] (R12184, EC 2.5.1.17). Catalysed by cob(I)alamin adenosyltransferase: CHH17_11355.
  Coproporphyrin III <=> Fe-coproporphyrin III. Fe-coproporphyrin III + 2 H+ <=> Coproporphyrin III + Fe2+ (R11329, EC 4.99.1.9). Catalysed by protoporphyrin/coproporphyrin ferrochelatase: CHH17_02595.
  (Z)-But-2-ene-1,2,3-tricarboxylate <=> (2S,3R)-3-Hydroxybutane-1,2,3-tricarboxylate. (2S,3R)-3-Hydroxybutane-1,2,3-tricarboxylate <=> (Z)-But-2-ene-1,2,3-tricarboxylate + H2O (R04425, EC 4.2.1.99). Catalysed by aconitate hydratase A / 2-methylisocitrate dehydratase: CHH17_15500.
  L-Leucine <=> 4-Methyl-2-oxopentanoate. L-Leucine + 2-Oxoglutarate <=> 4-Methyl-2-oxopentanoate + L-Glutamate (R01090, EC 2.6.1.42). Catalysed by branched-chain amino acid aminotransferase: CHH17_07995, CHH17_08500.
  4-Methyl-2-oxopentanoate + Thiamin diphosphate <=> 3-Methyl-1-hydroxybutyl-ThPP + CO2 (R07601, EC 1.2.4.4). Catalysed by 2-oxoisovalerate dehydrogenase E1 component: CHH17_03130, CHH17_11750.
  3-Methyl-1-hydroxybutyl-ThPP + Enzyme N6-(lipoyl)lysine <=> [Dihydrolipoyllysine-residue (2-methylpropanoyl)transferase] S-(3-methylbutanoyl)dihydrolipoyllysine + Thiamin diphosphate (R07602, EC 1.2.4.4). Catalysed by 2-oxoisovalerate dehydrogenase E1 component: CHH17_03130, CHH17_11750.
  3-Methylcrotonyl-CoA <=> 3-Methylglutaconyl-CoA. ATP + 3-Methylcrotonyl-CoA + HCO3- <=> ADP + Orthophosphate + 3-Methylglutaconyl-CoA (R04138, EC 6.4.1.4). Catalysed by 3-methylcrotonyl-CoA carboxylase beta subunit: CHH17_08305.
  (S)-3-Hydroxy-3-methylglutaryl-CoA <=> Acetoacetate. (S)-3-Hydroxy-3-methylglutaryl-CoA <=> Acetyl-CoA + Acetoacetate (R01360, EC 4.1.3.4). Catalysed by hydroxymethylglutaryl-CoA lyase: CHH17_08575.
  Isopenicillin N <=> Penicillin N (R04147, EC 5.1.1.17). Catalysed by isopenicillin-N epimerase: CHH17_06265.
  Oxaloacetate <=> L-Aspartate. L-Aspartate + 2-Oxoglutarate <=> Oxaloacetate + L-Glutamate (R00355, EC 2.6.1.1). Catalysed by aspartate aminotransferase: CHH17_05655, CHH17_07030, CHH17_13440.
  Coenzyme M 7-mercaptoheptanoylthreonine-phosphate heterodisulfide <=> Coenzyme B + Coenzyme M. Coenzyme M 7-mercaptoheptanoylthreonine-phosphate heterodisulfide + Dihydromethanophenazine <=> Coenzyme B + Coenzyme M + Methanophenazine (R04540, EC 1.8.98.1). Catalysed by heterodisulfide reductase subunit D: CHH17_09030.
  Anthraniloyl-CoA <=> 2-Methylquinolin-4-ol. Anthraniloyl-CoA + 2 Malonyl-CoA <=> 2-Methylquinolin-4-ol + 3 CO2 + 3 CoA (R12049, EC 2.3.1.-). Catalysed by acyl carrier protein: CHH17_00300.
  Indoleglycerol phosphate <=> Indole. Indoleglycerol phosphate <=> Indole + D-Glyceraldehyde 3-phosphate (R02340, EC 4.2.1.20). Catalysed by tryptophan synthase alpha chain: trpA; tryptophan synthase beta chain: trpB.
  Acetate <=> Acetyl-CoA. ATP + Acetate + CoA <=> AMP + Diphosphate + Acetyl-CoA (R00235, EC 6.2.1.1). Catalysed by acetyl-CoA synthetase: acs (CHH17_16650).
  5,10-Methylenetetrahydrofolate <=> 5-Methyltetrahydrofolate. 5-Methyltetrahydrofolate + NAD+ <=> 5,10-Methylenetetrahydrofolate + NADH + H+ (R07168, EC 1.5.1.54). Catalysed by methylenetetrahydrofolate reductase (NADH): metF (CHH17_19260).
  2-Oxo-3-hydroxy-4-phosphobutanoate <=> O-Phospho-4-hydroxy-L-threonine. O-Phospho-4-hydroxy-L-threonine + 2-Oxoglutarate <=> 2-Oxo-3-hydroxy-4-phosphobutanoate + L-Glutamate (R05085, EC 2.6.1.52). Catalysed by phosphoserine aminotransferase: CHH17_07945.
  3-Amino-2-oxopropyl phosphate <=> Pyridoxine phosphate. 3-Amino-2-oxopropyl phosphate + 1-Deoxy-D-xylulose 5-phosphate <=> Pyridoxine phosphate + Orthophosphate + 2 H2O (R05838, EC 2.6.99.2). Catalysed by pyridoxine 5-phosphate synthase: CHH17_11285.
  Pyridoxine phosphate <=> Pyridoxal phosphate. Pyridoxine phosphate + Oxygen <=> Hydrogen peroxide + Pyridoxal phosphate (R00278, EC 1.4.3.5). Catalysed by pyridoxamine 5'-phosphate oxidase: pdxH (CHH17_06435).
  IMP <=> Inosine. IMP + H2O <=> Inosine + Orthophosphate (R01126, EC 3.1.3.5). Catalysed by 5'-nucleotidase: CHH17_05025; 5'/3'-nucleotidase: CHH17_16700.
  AMP <=> Adenosine. AMP + H2O <=> Adenosine + Orthophosphate (R00183, EC 3.1.3.5). Catalysed by 5'-nucleotidase: CHH17_05025; 5'/3'-nucleotidase: CHH17_16700.
  Inosine <=> Hypoxanthine. Inosine + Orthophosphate <=> Hypoxanthine + alpha-D-Ribose 1-phosphate (R01863, EC 2.4.2.1). Catalysed by purine-nucleoside phosphorylase: CHH17_05930.
  Thiamin monophosphate <=> Thiamine. Thiamin monophosphate + H2O <=> Thiamine + Orthophosphate (R02135, EC 3.1.3.100). Catalysed by ribosome biogenesis GTPase / thiamine phosphate phosphatase: rsgA (CHH17_02895).
  2-trans,6-trans-Farnesal <=> Farnesoic acid. 2-trans,6-trans-Farnesal + NAD+ + H2O <=> Farnesoic acid + NADH + H+ (R08146, EC 1.2.1.3). Catalysed by aldehyde dehydrogenase (NAD+): CHH17_00720.
  ADP-glucose <=> Amylose. ADP-glucose + Amylose <=> ADP + Amylose (R02421, EC 2.4.1.21). Catalysed by starch synthase: CHH17_15035.
  (Gal)1 (GlcNAc)2 (S)1 <=> (Gal)1 (GlcNAc)1 (S)1. G13074 + H2O <=> G01391 + N-Acetyl-D-glucosamine (R07809, EC 3.2.1.52). Catalysed by hexosaminidase: CHH17_17890.
  (Gal)1 (GlcNAc)2 (S)2 <=> (Gal)1 (GlcNAc)1 (S)1. G13073 + H2O <=> G01391 + N-Acetyl-D-glucosamine 6-sulfate (R07810, EC 3.2.1.52). Catalysed by hexosaminidase: CHH17_17890.
  L-Cystathionine <=> L-Cysteine. L-Cystathionine + H2O <=> L-Cysteine + Ammonia + 2-Oxobutanoate (R01001, EC 4.4.1.1). Catalysed by cystathionine gamma-lyase: CHH17_16475.
  7,8-Dihydroneopterin 3'-triphosphate <=> 6-Pyruvoyltetrahydropterin. 7,8-Dihydroneopterin 3'-triphosphate <=> 6-Pyruvoyltetrahydropterin + Triphosphate (R04286, EC 4.2.3.12). Catalysed by 6-pyruvoyltetrahydropterin/6-carboxytetrahydropterin synthase: CHH17_13470, CHH17_15565.
  Ammonia <=> L-Glutamine. ATP + L-Glutamate + Ammonia <=> ADP + Orthophosphate + L-Glutamine (R00253, EC 6.3.1.2). Catalysed by glutamine synthetase: CHH17_06495.
  N-Acetylornithine <=> L-Ornithine. N-Acetylornithine + H2O <=> Acetate + L-Ornithine (R00669, EC 3.5.1.16). Catalysed by acetylornithine deacetylase: CHH17_18535.
  L-Arginine <=> L-Ornithine + Urea. L-Arginine + H2O <=> L-Ornithine + Urea (R00551, EC 3.5.3.1). Catalysed by arginase: CHH17_11900.
  4'-Dephosphorylated 1-PEtN-KDO-lipid A <=> H. pylori KDO-lipid A. 4'-Dephosphorylated 1-PEtN-KDO-lipid A + H2O <=> H. pylori KDO-lipid A + (R)-3-(Tetradecanoyloxy)hexadecanoic acid (R12204, EC 3.1.1.-). Catalysed by lipid A 3-O-deacylase: CHH17_04900.
  3-Aminopropanal <=> beta-Alanine. 3-Aminopropanal + NAD+ + H2O <=> beta-Alanine + NADH + H+ (R00904, EC 1.2.1.3). Catalysed by aldehyde dehydrogenase (NAD+): CHH17_00720.
  8-Amino-7-(carboxyamino)nonanoate <=> Dethiobiotin. 8-Amino-7-(carboxyamino)nonanoate + ATP <=> Dethiobiotin + ADP + Orthophosphate (R12934, EC 6.3.3.3). Catalysed by dethiobiotin synthetase: bioD.
  Decaprenol phosphate + UDP-N-acetyl-D-glucosamine <=> GlcNAc-pyrophosphoryldecaprenol. UDP-N-acetyl-D-glucosamine + Decaprenol phosphate <=> UMP + GlcNAc-pyrophosphoryldecaprenol (R12075, EC 2.7.8.35). Catalysed by UDP-GlcNAc:undecaprenyl-phosphate/decaprenyl-phosphate GlcNAc-1-phosphate transferase: CHH17_01390.
  N4-Acetylaminobutanal <=> 4-Acetamidobutanoate. N4-Acetylaminobutanal + NAD+ + H2O <=> 4-Acetamidobutanoate + NADH + H+ (R05050, EC 1.2.1.3). Catalysed by aldehyde dehydrogenase (NAD+): CHH17_00720.
  (S)-Malate <=> Pyruvate + CO2. (S)-Malate + NADP+ <=> Pyruvate + CO2 + NADPH + H+ (R00216, EC 1.1.1.40). Catalysed by malate dehydrogenase (oxaloacetate-decarboxylating)(NADP+): CHH17_00370.
  UDP-alpha-D-galactose <=> UDP-glucose. UDP-glucose <=> UDP-alpha-D-galactose (R00291, EC 5.1.3.2). Catalysed by UDP-glucose 4-epimerase: galE (CHH17_00210).
  1-Acyl-sn-glycerol 3-phosphate <=> Phosphatidate. Phosphatidate + CoA <=> 1-Acyl-sn-glycerol 3-phosphate + Acyl-CoA (R02241, EC 2.3.1.51). Catalysed by 1-acyl-sn-glycerol-3-phosphate acyltransferase: CHH17_12715, CHH17_18265.
  2,5-Dioxopentanoate <=> 2-Oxoglutarate. 2,5-Dioxopentanoate + NADP+ + H2O <=> 2-Oxoglutarate + NADPH + H+ (R00264, EC 1.2.1.26, 1.2.1.3). Catalysed by aldehyde dehydrogenase (NAD+): CHH17_00720; 2,5-dioxopentanoate dehydrogenase: CHH17_03160.
  alpha-Carotene <=> Zeinoxanthin. alpha-Carotene + 2 Reduced ferredoxin + H+ + Oxygen <=> Zeinoxanthin + 2 Oxidized ferredoxin + H2O (R07530, EC 1.14.15.24). Catalysed by beta-carotene 3-hydroxylase: CHH17_14995.
  Canthaxanthin <=> Phoenicoxanthin. Canthaxanthin + 2 Reduced ferredoxin + H+ + Oxygen <=> Phoenicoxanthin + 2 Oxidized ferredoxin + H2O (R07568, EC 1.14.15.24). Catalysed by beta-carotene 3-hydroxylase: CHH17_14995.
  Phoenicoxanthin <=> Astaxanthin. Phoenicoxanthin + 2 Reduced ferredoxin + H+ + Oxygen <=> Astaxanthin + 2 Oxidized ferredoxin + H2O (R07572, EC 1.14.15.24). Catalysed by beta-carotene 3-hydroxylase: CHH17_14995.
  1,6-Anhydro-N-acetyl-beta-muramate <=> N-Acetylmuramic acid 6-phosphate. ATP + 1,6-Anhydro-N-acetyl-beta-muramate + H2O <=> ADP + N-Acetylmuramic acid 6-phosphate (R12755, EC 2.7.1.170). Catalysed by anhydro-N-acetylmuramic acid kinase: CHH17_04070.
  12,18-Didecarboxysiroheme <=> Fe-coproporphyrin III (R12001). Catalysed by Fe-coproporphyrin III synthase: CHH17_02295.
  L-Arogenate <=> L-Phenylalanine. L-Arogenate <=> L-Phenylalanine + H2O + CO2 (R00691, EC 4.2.1.51). Catalysed by prephenate dehydratase: CHH17_03190.
  L-Glutamate 5-semialdehyde <=> L-Glutamate. L-Glutamate 5-semialdehyde + NADP+ + H2O <=> L-Glutamate + NADPH + H+ (R13148, EC 1.2.1.88). Catalysed by 1-pyrroline-5-carboxylate dehydrogenase: pruA (CHH17_03410).
  Thiosulfate <=> Tetrathionate. 2 Thiosulfate + 2 Ferricytochrome c <=> Tetrathionate + 2 Ferrocytochrome c (R00029, EC 1.8.2.2). Catalysed by thiosulfate dehydrogenase: CHH17_13880.
  Hexadecanoic acid <=> Palmitoyl-CoA. ATP + Hexadecanoic acid + CoA <=> AMP + Palmitoyl-CoA + Diphosphate (R01280, EC 6.2.1.3). Catalysed by long-chain-fatty-acid---CoA ligase: CHH17_13665, CHH17_17720.
  Ubiquinone + NADH + H+ => Ubiquinol + NAD+. Ubiquinone + NADH + H+ + 4 H+ <=> Ubiquinol + NAD+ + 4 H+ (R11945, EC 7.1.1.2). Catalysed by NADH-quinone oxidoreductase subunit A: CHH17_00915; NADH-quinone oxidoreductase subunit B: CHH17_00920; NADH-quinone oxidoreductase subunit C: CHH17_00925; NADH-quinone oxidoreductase subunit D: CHH17_00930; NADH-quinone oxidoreductase subunit E: CHH17_00935; NADH-quinone oxidoreductase subunit F: CHH17_00940; NADH-quinone oxidoreductase subunit G: CHH17_00945; NADH-quinone oxidoreductase subunit H: CHH17_00950; NADH-quinone oxidoreductase subunit I: CHH17_00955; NADH-quinone oxidoreductase subunit J: CHH17_00960; NADH-quinone oxidoreductase subunit K: CHH17_00965; NADH-quinone oxidoreductase subunit L: CHH17_00970; NADH-quinone oxidoreductase subunit M: CHH17_00975; NADH-quinone oxidoreductase subunit N: CHH17_00980.
  D-Ribose 5-phosphate <=> 5-Phospho-alpha-D-ribose 1-diphosphate. ATP + D-Ribose 5-phosphate <=> AMP + 5-Phospho-alpha-D-ribose 1-diphosphate (R01049, EC 2.7.6.1). Catalysed by ribose-phosphate pyrophosphokinase: CHH17_16420.
  2-Oxoadipate <=> Glutaryl-CoA. 2-Oxoadipate + CoA + NAD+ <=> Glutaryl-CoA + CO2 + NADH + H+ (R01933, EC 1.2.1.-). Catalysed by dihydrolipoyl dehydrogenase: lpdA, CHH17_09695; 2-oxoglutarate dehydrogenase E2 component (dihydrolipoamide succinyltransferase): CHH17_04635, CHH17_17570.

This pathway is Metabolic pathways - Candidatus Fluviicola riflensis.
KEGG pathway flu01100
